One subsystem of 1314.999 (emmamglass/PATHGENN), a genome-scale metabolic model of Streptococcus pyogenes: 7 reactions and 11 genes.
The model file names no subsystems; reactions are grouped by the subsystem or pathway that their identifiers have in BiGG, VMH, KEGG or MetaCyc, so a group may be only a fragment of its pathway.
The model names genes by KEGG entries, such as myl:C3E77_01360. These are probably homologs, not this organism's own genes.

reaction | equation | compartment | EC | gene rule | PMID
Hexokinase | D-Glucose + ATP ⇌ D-glucose-6-phosphate + ADP + H+ | cytosol | 2.7.1.1, 2.7.1.2 | myl:C3E77_01360 or fmo:C4N19_01680 or spy:SPy_1529 or pand:DRB87_05290 or ljo:LJ_0195 | -
Myo-Inositol-1(Or 4)-Monophosphatase | Inositol 3-phosphate + H2O → Phosphate + L-Inositol | cytosol | 3.1.3.25 | spg:SpyM3_0883 | -
myo-Inositol:NAD+ 2-oxidoreductase | L-Inositol + NAD ⇌ 2-Inosose + NADH + H+ | cytosol | 1.1.1.18 | amyy:YIM_10550 | -
Dttp:Alpha-D-Glucose-1-Phosphate Thymidylyltransferase | Glucose-1-phosphate + TTP ⇌ PPi + dTDPglucose | cytosol | 2.7.7.24 | spb:M28_Spy0714 | -
Dtdp-Glucose 4,6-Dehydratase | dTDPglucose → dTDP-4-oxo-6-deoxy-D-glucose + H2O | cytosol | 4.2.1.46 | spb:M28_Spy0716 | -
dTDP-4-dehydro-6-deoxy-D-glucose 3,5-epimerase | dTDP-4-oxo-6-deoxy-D-glucose ⇌ dTDP-4-oxo-L-rhamnose | cytosol | 5.1.3.13 | spy:SPy_0935 | -
Dtdp-4-Dehydrorhamnose Reductase | dTDP-4-oxo-L-rhamnose + NADPH + H+ ⇌ dTDP-rhamnose + NADP | cytosol | 1.1.1.133 | spa:M6_Spy0619 | -

Subsystem: Streptomycin biosynthesis